Cofactor and Prosthetic Group Biosynthesis in Kytococcus sedentarius DSM 20547
Subsystem of EMBL GEMs Kytococcus sedentarius DSM 20547, a genome-scale metabolic model of Kytococcus sedentarius DSM 20547. It holds 118 reactions and 91 genes.
The model file names no subsystems; reactions are grouped by the subsystem or pathway that their identifiers have in BiGG, VMH, KEGG or MetaCyc, so a group may be only a fragment of its pathway.

- 4-amino-4-deoxychorismate → 4-Aminobenzoate + H+ + Pyruvate in the cytosol. 4-aminobenzoate synthase (EC 4.1.3.38), encoded by WP_015779230.1.
- 4-Aminobenzoate + 6-hydroxymethyl-dihydropterin pyrophosphate → Dihydropteroate + Diphosphate in the cytosol. Dihydropteroate synthase (EC 2.5.1.15), encoded by WP_015780367.1.
- ATP + Dihydropteroate + L-Glutamate → ADP + 7,8-Dihydrofolate + H+ + Phosphate in the cytosol. Dihydrofolate synthase (EC 6.3.2.17), encoded by WP_012802377.1.
- 7,8-Dihydrofolate + H+ + Nicotinamide adenine dinucleotide phosphate - reduced ⇌ Nicotinamide adenine dinucleotide phosphate + 5,6,7,8-Tetrahydrofolate in the cytosol. Dihydrofolate reductase (EC 1.5.1.3), encoded by WP_012802016.1 or WP_012802395.1.
- Glyceraldehyde 3-phosphate + H+ + Pyruvate → CO2 + 1-deoxy-D-xylulose 5-phosphate in the cytosol. 1-deoxy-D-xylulose 5-phosphate synthase (EC 2.2.1.7), encoded by WP_015779532.1.
- 1-deoxy-D-xylulose 5-phosphate + H+ + Nicotinamide adenine dinucleotide phosphate - reduced → 2-C-methyl-D-erythritol 4-phosphate + Nicotinamide adenine dinucleotide phosphate in the cytosol. 1-deoxy-D-xylulose reductoisomerase (EC 1.1.1.267), encoded by WP_015779115.1.
- 2-C-methyl-D-erythritol 4-phosphate + CTP + H+ → 4-(cytidine 5'-diphospho)-2-C-methyl-D-erythritol + Diphosphate in the cytosol. 2-C-methyl-D-erythritol 4-phosphate cytidylyltransferase (EC 2.7.7.60), encoded by WP_012801867.1.
- 4-(cytidine 5'-diphospho)-2-C-methyl-D-erythritol + ATP → 2-phospho-4-(cytidine 5'-diphospho)-2-C-methyl-D-erythritol + ADP + H+ in the cytosol. 4-(cytidine 5'-diphospho)-2-C-methyl-D-erythritol kinase (EC 2.7.1.148), encoded by WP_012801835.1.
- 2-phospho-4-(cytidine 5'-diphospho)-2-C-methyl-D-erythritol → 2-C-methyl-D-erythritol 2,4-cyclodiphosphate + CMP in the cytosol. 2-C-methyl-D-erythritol 2,4-cyclodiphosphate synthase (EC 4.6.1.12), encoded by WP_012801867.1.
- 2-C-methyl-D-erythritol 2,4-cyclodiphosphate + Nicotinamide adenine dinucleotide - reduced → 1-hydroxy-2-methyl-2-(E)-butenyl 4-diphosphate + H2O + Nicotinamide adenine dinucleotide in the cytosol. 2C-methyl-D-erythritol 2,4 cyclodiphosphate dehydratase, encoded by WP_041290873.1.
- H+ + 1-hydroxy-2-methyl-2-(E)-butenyl 4-diphosphate + Nicotinamide adenine dinucleotide - reduced → Dimethylallyl diphosphate + H2O + Nicotinamide adenine dinucleotide in the cytosol. 1-hydroxy-2-methyl-2-(E)-butenyl 4-diphosphate reductase (dmpp) (EC 1.17.1.2), encoded by WP_015779275.1 or WP_015779973.1.
- Dimethylallyl diphosphate + Isopentenyl diphosphate → Geranyl diphosphate + Diphosphate in the cytosol. Dimethylallyltranstransferase (EC 2.5.1.1), encoded by WP_081439842.1.
- Geranyl diphosphate + Isopentenyl diphosphate → Farnesyl diphosphate + Diphosphate in the cytosol. Geranyltranstransferase (EC 2.5.1.10), encoded by WP_081439758.1 or WP_081439842.1.
- Farnesyl diphosphate + 5 Isopentenyl diphosphate → All-trans-Octaprenyl diphosphate + 5 Diphosphate in the cytosol. Octaprenyl pyrophosphate synthase (EC 2.5.1.90), encoded by WP_081439842.1.
- 1,4-Dihydroxy-2-naphthoate + All-trans-Octaprenyl diphosphate → 2-Demethylmenaquinone 8 + CO2 + H+ + Diphosphate in the cytosol. 1,4-dihydroxy-2-naphthoate octaprenyltransferase, encoded by WP_015780320.1.
- Isopentenyl diphosphate ⇌ Dimethylallyl diphosphate in the cytosol. Isopentenyl-diphosphate D-isomerase (EC 5.3.3.2), encoded by WP_081439779.1.
- H+ + 1-hydroxy-2-methyl-2-(E)-butenyl 4-diphosphate + Nicotinamide adenine dinucleotide - reduced → H2O + Isopentenyl diphosphate + Nicotinamide adenine dinucleotide in the cytosol. 1-hydroxy-2-methyl-2-(E)-butenyl 4-diphosphate reductase (ipdp) (EC 1.17.1.2), encoded by WP_015779275.1 or WP_015779973.1.
- ATP + L-Cysteine + 1-deoxy-D-xylulose 5-phosphate + L-Tyrosine → 4-Methyl-5-(2-phosphoethyl)-thiazole + L-Alanine + AMP + CO2 + H+ + H2O + Diphosphate + 4-Hydroxy-benzyl alcohol in the cytosol. Thiazole phosphate synthesis, no gene assigned.
- 2-Methyl-4-amino-5-hydroxymethylpyrimidine diphosphate + 4-Methyl-5-(2-phosphoethyl)-thiazole + H+ → Diphosphate + Thiamin monophosphate in the cytosol. Thiamine-phosphate diphosphorylase (EC 2.5.1.3), encoded by WP_081439729.1.
- ATP + Thiamin monophosphate → ADP + Thiamine diphosphate in the cytosol. Thiamine-phosphate kinase (EC 2.7.4.16), encoded by WP_015779066.1.
- 2-Oxoglutarate + H+ + Thiamine diphosphate → CO2 + Succinate semialdehyde-thiamin diphosphate anion in the cytosol. 2-oxoglutarate decarboxylase (EC 4.1.1.71), encoded by WP_015780068.1.
- Isochorismate + Succinate semialdehyde-thiamin diphosphate anion → 2-Succinyl-6-hydroxy-2,4-cyclohexadiene-1-carboxylate + Pyruvate + Thiamine diphosphate in the cytosol. 2-succinyl-6-hydroxy-2,4-cyclohexadiene 1-carboxylate synthase, encoded by WP_015780068.1.
- 2-Succinyl-6-hydroxy-2,4-cyclohexadiene-1-carboxylate → H2O + O-Succinylbenzoate in the cytosol. O-succinylbenzoate-CoA synthase (EC 4.2.1.113), encoded by WP_015780310.1.
- ATP + Coenzyme A + O-Succinylbenzoate → AMP + Diphosphate + O-Succinylbenzoyl-CoA in the cytosol. O-succinylbenzoate-CoA ligase (EC 6.2.1.26), encoded by WP_015780312.1.
- O-Succinylbenzoyl-CoA → Coenzyme A + 1,4-Dihydroxy-2-naphthoate in the cytosol. Naphthoate synthase (EC 4.1.3.36), encoded by WP_015780311.1.
- H2O + Thiamine diphosphate → H+ + Phosphate + Thiamin monophosphate in the cytosol. Thiamin pyrophosphatase (EC 3.6.1.15), encoded by WP_015780561.1.
- 2 H2O + Thiamine diphosphate → H+ + 2 Phosphate + Thiamin in the cytosol. Acidphosphatase (EC 3.1.3.2), no gene assigned.
- L-Alanine + Pyridoxal 5'-phosphate → Pyridoxamine 5'-phosphate + Pyruvate in the cytosol. Alanine transaminase, encoded by WP_012801919.1.
- H2O + Pyridoxamine 5'-phosphate → Phosphate + Pyridoxamine in the cytosol. Hypothetical enyme (EC 3.1.3.74), no gene assigned.
- H2O + O2 + Pyridoxamine 5'-phosphate → Hydrogen peroxide + Ammonium + Pyridoxal 5'-phosphate in the cytosol. Pyridoxamine 5'-phosphate oxidase (EC 1.4.3.5), encoded by WP_015780301.1.
- D-Alanine + Pyridoxal 5'-phosphate → Pyridoxamine 5'-phosphate + Pyruvate in the cytosol. D-alanine transaminase, encoded by WP_012801919.1.
- H2O + Pyridoxal 5'-phosphate → Phosphate + Pyridoxal in the cytosol. Pyridoxal 5-phosphate phosphatase (EC 3.1.3.74), encoded by WP_012801677.1.
- ATP + Pyridoxal → ADP + H+ + Pyridoxal 5'-phosphate in the cytosol. Pyridoxal kinase (EC 2.7.1.35), no gene assigned.
- 5-amino-1-(5-phospho-D-ribosyl)imidazole + H2O → 4-Amino-2-methyl-5-phosphomethylpyrimidine + 2 Formate + 4 H+ in the cytosol. 4-amino-2-methyl-5-phosphomethylpyrimidine synthetase, encoded by WP_049758523.1.
- 4-Amino-2-methyl-5-phosphomethylpyrimidine + ATP → 2-Methyl-4-amino-5-hydroxymethylpyrimidine diphosphate + ADP in the cytosol. Phosphomethylpyrimidine kinase (EC 2.7.4.7), encoded by WP_012801795.1.
- 2-Methyl-4-amino-5-hydroxymethylpyrimidine diphosphate + H2O → 4-Amino-2-methyl-5-phosphomethylpyrimidine + H+ + Phosphate in the cytosol. 2-Methyl-4-amino-5-hydroxymethylpyrimidine diphosphatase, encoded by WP_015780561.1.
- 5-amino-1-(5-phospho-D-ribosyl)imidazole + H2O + Nicotinamide adenine dinucleotide → 4-Amino-2-methyl-5-phosphomethylpyrimidine + 2 Formate + 3 H+ + Nicotinamide adenine dinucleotide - reduced in the cytosol. 4-amino-2-methyl-5-phosphomethylpyrimidine synthetase, encoded by WP_049758523.1.
- L-Aspartate + Fumarate → H+ + Iminoaspartate + Succinate in the cytosol. L-aspartate oxidase (EC 1.5.99), encoded by WP_081439926.1.
- Dihydroxyacetone phosphate + Iminoaspartate → 2 H2O + Phosphate + Quinolinate in the cytosol. Quinolinate synthase (EC 2.5.1.72), encoded by WP_015780223.1.
- 2 H+ + 5-Phospho-alpha-D-ribose 1-diphosphate + Quinolinate → CO2 + Nicotinate D-ribonucleotide + Diphosphate in the cytosol. Nicotinate-nucleotide diphosphorylase (carboxylating) (EC 2.4.2.19), encoded by WP_015780221.1.
- L-Cysteine + Dethiobiotin → L-Alanine + Biotin + 2 H+ in the cytosol. Biotin synthase (ala-L producing), encoded by WP_015780520.1.
- Dethiobiotin + 2 Sulfur ⇌ Biotin + Hydrogen sulfide in the cytosol. Biotin synthase (EC 2.8.1.6), encoded by WP_015780520.1.
- GTP + H2O → Cyclic pyranopterin monophosphate + Diphosphate in the cytosol. Cyclic pyranopterin monophosphate synthase (EC 4.1.99.18), encoded by WP_015779870.1 and WP_015779935.1.
- Cyclic pyranopterin monophosphate + Cu2+ + 2 MoaD Protein with thiocarboxylate → 5 H+ + 2 MoaD Protein with carboxylate + Molybdopterin in the cytosol. Molybdopterin synthase, no gene assigned.
- ATP + H+ + MoaD Protein with carboxylate → MoaD Protein with bound AMP + Diphosphate in the cytosol. Molybdopterin synthase sulfurylase, encoded by WP_015779861.1 or WP_081439829.1.
- IscS with bound sulfur + MoaD Protein with bound AMP + Nicotinamide adenine dinucleotide - reduced → AMP + IscS sulfur acceptor protein + MoaD Protein with thiocarboxylate + Nicotinamide adenine dinucleotide in the cytosol. MoaD sulfuration (nadh, assumed), no gene assigned.
- L-Cysteine + IscS sulfur acceptor protein → L-Alanine + IscS with bound sulfur in the cytosol. ISC Cysteine desulfuration, encoded by WP_015778965.1.
- [2Fe-1S] desulfurated iron-sulfur cluster + IscS with bound sulfur + IscU scaffold protein → 4 H+ + IscS sulfur acceptor protein + IscU with bound [2Fe-2S] cluster in the cytosol. ISC [2Fe-2S] regeneration, encoded by WP_015778965.1 and WP_015779313.1.
- Flavin adenine dinucleotide reduced + 2 Fe2+ + 2 IscS with bound sulfur + IscU with bound [2Fe-2S] cluster → Flavin adenine dinucleotide oxidized + 6 H+ + 2 IscS sulfur acceptor protein + IscU with two bound [2Fe-2S] clusters in the cytosol. ISC [2Fe-2S] Synthesis II, encoded by WP_015778965.1 and WP_015779313.1.
- Flavin adenine dinucleotide reduced + 2 H+ + IscU with two bound [2Fe-2S] clusters → Flavin adenine dinucleotide oxidized + IscU with bound [4Fe-4S] cluster in the cytosol. ISC [4Fe-4S] Reduction, encoded by WP_015778965.1 and WP_015779313.1.
- 4 H+ + IscU with bound [4Fe-4S] cluster → [4Fe-4S] iron-sulfur cluster + IscU scaffold protein in the cytosol. ISC [4Fe-4S] Transfer, encoded by WP_015778965.1 and WP_015779313.1.
- [4Fe-4S] iron-sulfur cluster + 2 S-Adenosyl-L-methionine + H+ + Nicotinamide adenine dinucleotide + Octanoate (protein bound) → [2Fe-2S] iron-sulfur cluster + 2 5'-Deoxyadenosine + 2 Fe2+ + Lipoate (protein bound) + 2 L-Methionine + Nicotinamide adenine dinucleotide - reduced in the cytosol. Lipoate synthase, encoded by WP_015779598.1.
- [2Fe-2S] iron-sulfur cluster + S-Adenosyl-L-methionine + Dethiobiotin → [2Fe-1S] desulfurated iron-sulfur cluster + Biotin + 5'-Deoxyadenosine + H+ + L-Methionine in the cytosol. Biotin synthase, no gene assigned.
- 5'-Deoxyadenosine + H2O → 5'-deoxyribose + Adenine in the cytosol. 5'-deoxyadenosine nuclosidase, encoded by WP_012801970.1.
- Fe2+ + Protoporphyrin → 2 H+ + Protoheme in the cytosol. Ferrochelatase (EC 4.99.1.1), encoded by WP_015779542.1.
- 4 H+ + IscU with bound [2Fe-2S] cluster → [2Fe-2S] iron-sulfur cluster + IscU scaffold protein in the cytosol. ISC [2Fe-2S] Transfer, encoded by WP_015778965.1 and WP_015779313.1.
- ATP + H+ + Molybdopterin → Adenylated molybdopterin + Diphosphate in the cytosol. Molybdopterin adenylyltransferase (EC 2.7.7.75), encoded by WP_015779868.1.
- Molybdenum cofactor + Adenylated molybdopterin → AMP + Bis-molybdenum cofactor + Cu2+ in the cytosol. Bis-molybdenum cofactor synthase, encoded by WP_015779874.1.
- Bis-molybdenum cofactor + GTP + H+ → Bis-molybdopterin mono-guanine dinucleotide + Diphosphate in the cytosol. Bis-molybdopterin guanine dinucleotide synthase (single GDP), encoded by WP_015779872.1.
- Bis-molybdopterin mono-guanine dinucleotide + GTP + H+ → Bis-molybdopterin guanine dinucleotide + Diphosphate in the cytosol. Bis-molybdopterin guanine dinucleotide synthase, encoded by WP_015779872.1.
- 2 H+ + Molybdate + Adenylated molybdopterin → AMP + Cu2+ + H2O + Molybdenum cofactor in the cytosol. Molybdenum cofactor synthase, encoded by WP_015779874.1.
- D-Ribulose 5-phosphate → 3,4-dihydroxy-2-butanone 4-phosphate + Formate + H+ in the cytosol. 3,4-Dihydroxy-2-butanone-4-phosphate synthase (EC 4.1.99.12), encoded by WP_012801664.1.
- 4-(1-D-Ribitylamino)-5-aminouracil + 3,4-dihydroxy-2-butanone 4-phosphate → 6,7-Dimethyl-8-(1-D-ribityl)lumazine + 2 H2O + Phosphate in the cytosol. Riboflavin synthase (EC 2.5.1.78), encoded by WP_012801663.1 and ribH [WP_012801665_1].
- 2 6,7-Dimethyl-8-(1-D-ribityl)lumazine → 4-(1-D-Ribitylamino)-5-aminouracil + Riboflavin in the cytosol. Riboflavin synthase (EC 2.5.1.9), encoded by WP_012801663.1 and ribH [WP_012801665_1].
- ATP + Riboflavin → ADP + FMN + H+ in the cytosol. Riboflavin kinase (EC 2.7.1.26), encoded by WP_015779363.1 or WP_041290876.1.
- ATP + FMN + H+ → Flavin adenine dinucleotide oxidized + Diphosphate in the cytosol. FMN adenylyltransferase (EC 2.7.7.2), encoded by WP_041290876.1.
- FMN + H+ + Nicotinamide adenine dinucleotide - reduced → Reduced FMN + Nicotinamide adenine dinucleotide in the cytosol. FMN reductase (EC 1.5.1.42), encoded by WP_015779908.1 or WP_015779916.1 or WP_015780512.1.
- FMN + H+ + Nicotinamide adenine dinucleotide phosphate - reduced → Reduced FMN + Nicotinamide adenine dinucleotide phosphate in the cytosol. FMN reductase (EC 1.5.1.39), encoded by WP_015779908.1 or WP_015779916.1.
- Flavin adenine dinucleotide oxidized + H+ + Nicotinamide adenine dinucleotide - reduced → Flavin adenine dinucleotide reduced + Nicotinamide adenine dinucleotide in the cytosol. FAD reductase (EC 1.5.1.45), encoded by WP_012801792.1.
- ATP + GDP → AMP + H+ + Guanosine 3',5'-bis(diphosphate) in the cytosol. GDP diphosphokinase (EC 2.7.6.5), no gene assigned.
- H2O + Guanosine 3',5'-bis(diphosphate) → GDP + Diphosphate in the cytosol. Guanosine-3',5'-bis(diphosphate) 3'-diphosphatase (EC 3.1.7.2), encoded by WP_081439900.1.
- Oxidized glutathione + H+ + Nicotinamide adenine dinucleotide phosphate - reduced ⇌ 2 Reduced glutathione + Nicotinamide adenine dinucleotide phosphate in the cytosol. Glutathione oxidoreductase (EC 1.8.1.7), encoded by WP_012802327.1.
- GTP + H2O → 2-Amino-4-hydroxy-6-(erythro-1,2,3-trihydroxypropyl)dihydropteridine triphosphate + Formate + H+ in the cytosol. GTP cyclohydrolase I (EC 3.5.4.16), encoded by folE [WP_041291690_1].
- 2-Amino-4-hydroxy-6-(erythro-1,2,3-trihydroxypropyl)dihydropteridine triphosphate + H2O → Dihydroneopterin monophosphate + H+ + Diphosphate in the cytosol. Dihydroneopterin triphosphate pyrophosphatase (EC 3.6.1.67), encoded by WP_012801846.1 or WP_012802160.1 or LG285_RS06670 [WP_015779427_1] or WP_015779950.1.
- Dihydroneopterin monophosphate + H2O → Dihydroneopterin + Phosphate in the cytosol. Dihydroneopterin monophosphate dephosphorylase (EC 3.6.1.-), encoded by WP_012801804.1 or WP_012802160.1 or WP_015779950.1.
- Dihydroneopterin ⇌ 6-hydroxymethyl dihydropterin + Glycolaldehyde in the cytosol. Dihydroneopterin aldolase reversible (EC 4.1.2.25), no gene assigned.
- 6-hydroxymethyl dihydropterin + ATP → 6-hydroxymethyl-dihydropterin pyrophosphate + AMP + H+ in the cytosol. 6-hydroxymethyl-dihydropterin pyrophosphokinase (EC 2.7.6.3), encoded by WP_041290960.1.
- GTP + 3 H2O → 2,5-Diamino-6-(ribosylamino)-4-(3H)-pyrimidinone 5'-phosphate + Formate + 2 H+ + Diphosphate in the cytosol. GTP cyclohydrolase II (25drapp) (EC 3.5.4.25), encoded by WP_012801664.1.
- 2,5-Diamino-6-(ribosylamino)-4-(3H)-pyrimidinone 5'-phosphate + H+ + H2O → 5-Amino-6-(5'-phosphoribosylamino)uracil + Ammonium in the cytosol. Diaminohydroxyphosphoribosylaminopryrimidine deaminase (25drapp) (EC 3.5.4.26), encoded by WP_081439893.1.
- 5-Amino-6-(5'-phosphoribosylamino)uracil + H+ + Nicotinamide adenine dinucleotide phosphate - reduced → 5-Amino-6-(5'-phosphoribitylamino)uracil + Nicotinamide adenine dinucleotide phosphate in the cytosol. 5-amino-6-(5-phosphoribosylamino)uracil reductase (EC 1.1.1.193), encoded by WP_081439786.1.
- 5-Amino-6-(5'-phosphoribitylamino)uracil + H2O → 4-(1-D-Ribitylamino)-5-aminouracil + Phosphate in the cytosol. Pyrimidine phosphatase (EC 3.1.3.-), no gene assigned.
- ATP + GTP → AMP + Guanosine 3'-diphosphate 5'-triphosphate + H+ in the cytosol. GTP diphosphokinase (EC 2.7.6.5), encoded by WP_015779395.1 or WP_015779493.1.
- Guanosine 3'-diphosphate 5'-triphosphate + H2O → GTP + Diphosphate in the cytosol. Guanosine 3'-diphosphate 5'-triphosphate 3'-diphosphatase (EC 3.1.7.2), encoded by WP_081439900.1.
- 4-Methyl-5-(2-hydroxyethyl)-thiazole + ATP → 4-Methyl-5-(2-phosphoethyl)-thiazole + ADP + H+ in the cytosol. Hydroxyethylthiazole kinase (EC 2.7.1.50), encoded by WP_012801792.1.
- 4-Amino-5-hydroxymethyl-2-methylpyrimidine + ATP → 4-Amino-2-methyl-5-phosphomethylpyrimidine + ADP + H+ in the cytosol. Hydroxymethylpyrimidine kinase (ATP) (EC 2.7.1.49), encoded by WP_012801795.1.
- Chorismate ⇌ Isochorismate in the cytosol. Isochorismate synthase (EC 5.4.4.2), encoded by WP_015780067.1.
- H2O + Isochorismate → 2,3-Dihydro-2,3-dihydroxybenzoate + Pyruvate in the cytosol. Isochorismatase (EC 3.3.2.1), no gene assigned.
- 2,3-Dihydro-2,3-dihydroxybenzoate + Nicotinamide adenine dinucleotide ⇌ 2,3-Dihydroxybenzoate + H+ + Nicotinamide adenine dinucleotide - reduced in the cytosol. 2,3-dihydro-2,3-dihydroxybenzoate dehydrogenase (EC 1.3.1.28), encoded by WP_012801808.1.
- 2,3-Dihydroxybenzoate + ATP + H+ → (2,3-Dihydroxybenzoyl)adenylate + Diphosphate in the cytosol. 2,3-dihydroxybenzoate adenylate synthase (EC 2.7.7.58), no gene assigned.
- 3 (2,3-Dihydroxybenzoyl)adenylate + 3 L-seryl-AMP → 6 AMP + Enterochelin + 9 H+ in the cytosol. Enterochelin synthase, encoded by WP_015779460.1.
- 2,3-Dihydroxybenzoate + ATP → (2,3-Dihydroxybenzoyl)adenylate + Diphosphate in the cytosol. 2,3-dihydroxybenzoate adenylate synthase (EC 2.7.7.58), no gene assigned.
- H+ + Octanoyl-ACP (n-C8:0ACP) → Acyl carrier protein + Octanoate (protein bound) in the cytosol. Lipoyl(octanoyl) transferase, encoded by WP_015779597.1.
- H2O + Nicotinamide adenine dinucleotide → AMP + 2 H+ + NMN in the cytosol. NAD diphosphatase (EC 3.6.1.9), encoded by WP_081439763.1 or WP_081439918.1.
- ATP + H+ + NMN → Nicotinamide adenine dinucleotide + Diphosphate in the cytosol. Nicotinamide-nucleotide adenylyltransferase (EC 2.7.7.18), encoded by WP_015780561.1.
- ATP + Nicotinamide adenine dinucleotide → ADP + H+ + Nicotinamide adenine dinucleotide phosphate in the cytosol. NAD kinase (EC 2.7.1.23), encoded by WP_015779215.1.
- H2O + Nicotinamide adenine dinucleotide → ADPribose + H+ + Nicotinamide in the cytosol. NAD nucleosidase (EC 3.5.1.-), no gene assigned.
- H2O + Nicotinamide → Nicotinate + Ammonium in the cytosol. Nicotinamidase (EC 3.5.1.19), encoded by WP_015779057.1.
- ATP + H2O + Nicotinate + 5-Phospho-alpha-D-ribose 1-diphosphate → ADP + Nicotinate D-ribonucleotide + Phosphate + Diphosphate in the cytosol. Nicotinic acid mononucleotide pyrophosphorylase (EC 6.3.4.21), encoded by WP_049758629.1.
- ATP + Deamino-NAD+ + Ammonium → AMP + H+ + Nicotinamide adenine dinucleotide + Diphosphate in the cytosol. NAD synthase (nh3) (EC 6.3.1.5), encoded by WP_012801807.1.
- ATP + (R)-Pantothenate → D-4'-Phosphopantothenate + ADP + H+ in the cytosol. Pantothenate kinase (EC 2.7.1.33), encoded by WP_012802208.1.
- D-4'-Phosphopantothenate + CTP + L-Cysteine → N-((R)-4-Phosphopantothenoyl)-L-cysteine + CMP + H+ + Diphosphate in the cytosol. Phosphopantothenate-cysteine ligase (EC 6.3.2.5), encoded by WP_015779251.1.
- N-((R)-4-Phosphopantothenoyl)-L-cysteine + H+ → CO2 + Pantetheine 4'-phosphate in the cytosol. Phosphopantothenoylcysteine decarboxylase (EC 4.1.1.36), encoded by WP_015779251.1.
- ATP + H+ + Pantetheine 4'-phosphate → Dephospho-CoA + Diphosphate in the cytosol. Pantetheine-phosphate adenylyltransferase (EC 2.7.7.3), encoded by WP_015779071.1.
- ATP + Dephospho-CoA → ADP + Coenzyme A + H+ in the cytosol. Dephospho-CoA kinase (EC 2.7.1.24), encoded by WP_015779276.1.
- ATP + Pyridoxine → ADP + H+ + Pyridoxine 5'-phosphate in the cytosol. Pyridoxine kinase (EC 2.7.1.35), no gene assigned.
- O2 + Pyridoxine 5'-phosphate → Hydrogen peroxide + Pyridoxal 5'-phosphate in the cytosol. Pyridoxine 5'-phosphate oxidase (EC 1.4.3.5), encoded by WP_015780301.1.
- ATP + H+ + L-Serine ⇌ Diphosphate + L-seryl-AMP in the cytosol. (L-seryl)adenylate synthase, encoded by WP_015779945.1.
- 4-Hydroxy-L-threonine + ATP → ADP + H+ + O-Phospho-4-hydroxy-L-threonine in the cytosol. 4-Hydroxy-L-threonine kinase (EC 2.7.1), no gene assigned.
- H2O + O-Phospho-4-hydroxy-L-threonine → 4-Hydroxy-L-threonine + Phosphate in the cytosol. 4-Hydroxy-L-threonine synthase (EC 4.2.3.1), encoded by WP_015779452.1.
- Coproporphyrinogen III + 2 H+ + O2 → 2 CO2 + 2 H2O + Protoporphyrinogen IX in the cytosol. Coproporphyrinogen oxidase (O2 required) (EC 1.3.3.3), encoded by WP_015779149.1.
- 1.5 O2 + Protoporphyrinogen IX → 3 H2O + Protoporphyrin in the cytosol. Protoporphyrinogen oxidase (aerobic) (EC 1.3.3.4), encoded by WP_015779526.1 or WP_015779777.1.
- L-Glutamate 1-semialdehyde ⇌ 5-Amino-4-oxopentanoate in the cytosol. Glutamate-1-semialdehyde aminotransferase (EC 5.4.3.8), encoded by WP_041291674.1.
- 2 5-Amino-4-oxopentanoate → H+ + 2 H2O + Porphobilinogen in the cytosol. Porphobilinogen synthase (EC 4.2.1.24), encoded by hemB [WP_015780330_1].
- H2O + 4 Porphobilinogen → Hydroxymethylbilane + 4 Ammonium in the cytosol. Hydroxymethylbilane synthase (EC 4.3.1.8), encoded by WP_015780332.1.
- Hydroxymethylbilane → H2O + Uroporphyrinogen III in the cytosol. Uroporphyrinogen-III synthase (EC 4.2.1.75), encoded by WP_015780331.1.
- 4 H+ + Uroporphyrinogen III → 4 CO2 + Coproporphyrinogen III in the cytosol. Uroporphyrinogen decarboxylase (uroporphyrinogen III) (EC 4.1.1.37), encoded by WP_015779527.1.
- L-Glutamyl-tRNA(Glu) + H+ + Nicotinamide adenine dinucleotide phosphate - reduced → L-Glutamate 1-semialdehyde + Nicotinamide adenine dinucleotide phosphate + TRNA (Glu) in the cytosol. Glutamyl-tRNA reductase (EC 1.2.1.70), encoded by WP_015780333.1.
- ATP + L-Glutamate + TRNA (Glu) → AMP + L-Glutamyl-tRNA(Glu) + Diphosphate in the cytosol. Glutamyl-tRNA synthetase (EC 6.1.1.24), no gene assigned.